Sphingolipid metabolism in Burkholderia pseudomallei 1026b
Subsystem of Path2Models BMID000000142721, a genome-scale metabolic model of Burkholderia pseudomallei 1026b. It holds 3 reactions and 3 genes.
The model assigns no subsystems; reactions are grouped by the KEGG pathway of their KEGG reaction, so a group may be only a fragment of its pathway. Arrows are two-way because the pipeline did not curate directions.

1. Digalactosylceramide galactohydrolase (MNXR54757_i), EC 3.2.1.22
   H2O + lactosyl-N-acylsphingosine <-> D-galactosyl-N-acylsphingosine + D-galactopyranose  (intracellular)
   Genes: BP1026B_II2226

2. UDP-glucose:N-acylsphingosine D-glucosyltransferase (MNXR56950_i), EC 2.4.1.80
   H(+) + UDP + beta-D-glucosyl-(1<->1)-ceramide <-> N-acylsphingosine + UDP-D-glucose(2-)  (intracellular)
   Genes: BP1026B_I0924 or BP1026B_I3219

3. D-Glucosyl-N-acylsphingosine glucohydrolase (MNXR14480_i), EC 3.2.1.45, 3.2.1.62
   H2O + beta-D-glucosyl-(1<->1)-ceramide <-> N-acylsphingosine + D-glucopyranose  (intracellular)
   Genes: BP1026B_I0924 or BP1026B_I3219